GCA_014931415.1 (dienerlab/2026_strain_course): nitrite-dependent anaerobic methane oxidation
Organism: an organism or community that the file does not name
4 reactions and 1 gene.

1. nitric-oxide:ferricytochrome-c oxidoreductase, EC 1.7.2.1
   2 H+ [cytosol] + Nitrite [extracellular space] + Cytochrome c2+ [cytosol] → H2O [extracellular space] + Cytochrome c3+ [cytosol] + NO [extracellular space]
   Genes: CP063121_1_1247

2. nitric-oxide:ferricytochrome-c2 oxidoreductase, EC 1.7.2.1
   2 H+ + Nitrite + Ferrocytochrome c2 → H2O + NO + Ferricytochrome c2  (cytosol)
   Genes: CP063121_1_1247

3. nitric-oxide:oxidized azurin oxidoreductase, EC 1.7.2.1
   2 H+ + Nitrite + Reduced azurin → H2O + NO + Oxidized azurin  (cytosol)
   Genes: CP063121_1_1247

4. Nitrite reductase (NO forming), EC 1.7.2.1
   2 H+ + Cytochrome c2+ + Nitrite → H2O + Cytochrome c3+ + NO  (cytosol)
   Genes: CP063121_1_1247